Fatty acid biosynthesis in Salmonella typhimurium (strain SL1344)
Subsystem of Path2Models BMID000000140711, a genome-scale metabolic model of Salmonella typhimurium (strain SL1344). It holds 43 reactions and 14 genes.
The model assigns no subsystems; reactions are grouped by the KEGG pathway of their KEGG reaction, so a group may be only a fragment of its pathway. Arrows are two-way because the pipeline did not curate directions.

1. R07765, EC 1.3.1.93
   H(+) + NADH(2-) + (2E)-Octadecenoyl-[acp] ⇌ Octadecanoyl-[acyl-carrier protein] + NAD(+)  (intracellular)
   Genes: SL1344_1631

2. Hexadecanoyl-[acyl-carrier protein]:malonyl-CoA C-acyltransferase(decarboxylating, oxoacyl- and enoyl-reducing), EC 1.3.1.9, 2.3.1.86
   H(+) + NADH(2-) + trans-Hexadec-2-enoyl-[acp] ⇌ NAD(+) + palmitoyl-[acyl-carrier protein]  (intracellular)
   Genes: SL1344_1631

3. R07762, EC 2.3.1.179, 2.3.1.199, 2.3.1.41
   CO(2) + 3-Oxostearoyl-[acp] + holo-[acyl-carrier protein] ⇌ carboxyacetyl-[acyl-carrier protein] + palmitoyl-[acyl-carrier protein]  (intracellular)
   Genes: SL1344_1134 or SL1344_2347

4. Hexadecanoyl-[acyl-carrier protein:malonyl-CoA C-acyltransferase(decarboxylating, oxoacyl- and enoyl-reducing and thioester-hydrolysing), EC 1.3.1.10, 2.3.1.85
   H(+) + trans-Hexadec-2-enoyl-[acp] + NADPH ⇌ NADP(+) + palmitoyl-[acyl-carrier protein]  (intracellular)
   Genes: SL1344_1631

5. R07763, EC 1.1.1.100
   H(+) + 3-Oxostearoyl-[acp] + NADPH ⇌ 3-Hydroxyoctadecanoyl-[acp] + NADP(+)  (intracellular)
   Genes: SL1344_1132

6. R07764, EC 4.2.1.134
   H2O + (2E)-Octadecenoyl-[acp] ⇌ 3-Hydroxyoctadecanoyl-[acp]  (intracellular)
   Genes: SL1344_0228

7. (3R)-3-Hydroxypalmitoyl-[acyl-carrier-protein]:NADP+ oxidoreductase, EC 1.1.1.100, 2.3.1.85, 2.3.1.86
   H(+) + 3-oxopalmitoyl-[acyl-carrier protein] + NADPH ⇌ (3R)-3-Hydroxypalmitoyl-[acyl-carrier protein] + NADP(+)  (intracellular)
   Genes: SL1344_1132

8. (3R)-3-Hydroxypalmitoyl-[acyl-carrier-protein] hydro-lyase, EC 2.3.1.85, 2.3.1.86, 4.2.1.59, 4.2.1.61
   H2O + trans-Hexadec-2-enoyl-[acp] ⇌ (3R)-3-Hydroxypalmitoyl-[acyl-carrier protein]  (intracellular)
   Genes: SL1344_0228 or SL1344_1007

9. (3R)-3-Hydroxytetradecanoyl-[acyl-carrier-protein]:NADP+ oxidoreductase, EC 1.1.1.100, 2.3.1.85, 2.3.1.86
   H(+) + 3-Oxotetradecanoyl-[acp] + NADPH ⇌ (3R)-3-Hydroxytetradecanoyl-[acyl-carrier protein] + NADP(+)  (intracellular)
   Genes: SL1344_1132

10. (3R)-3-Hydroxypalmitoyl-[acyl-carrier-protein] hydro-lyase, EC 2.3.1.85, 2.3.1.86, 4.2.1.59, 4.2.1.61
   H2O + trans-Tetradec-2-enoyl-[acp] ⇌ (3R)-3-Hydroxytetradecanoyl-[acyl-carrier protein]  (intracellular)
   Genes: SL1344_0228 or SL1344_1007

11. (3R)-3-Hydroxydodecanoyl-[acyl-carrier-protein]:NADP+ oxidoreductase, EC 1.1.1.100, 2.3.1.85, 2.3.1.86
   H(+) + 3-Oxododecanoyl-[acp] + NADPH ⇌ (R)-3-Hydroxydodecanoyl-[acp] + NADP(+)  (intracellular)
   Genes: SL1344_1132

12. (3R)-3-Hydroxybutanoyl-[acyl-carrier-protein] hydro-lyase, EC 2.3.1.85, 2.3.1.86, 4.2.1.58, 4.2.1.59, 4.2.1.60, 4.2.1.61
   H2O + trans-Dodec-2-enoyl-[acp] ⇌ (R)-3-Hydroxydodecanoyl-[acp]  (intracellular)
   Genes: SL1344_0228 or SL1344_1007

13. (3R)-3-Hydroxydecanoyl-[acyl-carrier-protein]:NADP+ oxidoreductase, EC 1.1.1.100, 2.3.1.85, 2.3.1.86
   H(+) + 3-Oxodecanoyl-[acp] + NADPH ⇌ (3R)-3-Hydroxydecanoyl-[acyl-carrier protein] + NADP(+)  (intracellular)
   Genes: SL1344_1132

14. (3R)-3-Hydroxybutanoyl-[acyl-carrier-protein] hydro-lyase, EC 2.3.1.85, 2.3.1.86, 4.2.1.58, 4.2.1.59, 4.2.1.60, 4.2.1.61
   H2O + trans-Dec-2-enoyl-[acp] ⇌ (3R)-3-Hydroxydecanoyl-[acyl-carrier protein]  (intracellular)
   Genes: SL1344_0228 or SL1344_1007

15. (3R)-3-Hydroxyoctanoyl-[acyl-carrier-protein]:NADP+ oxidoreductase, EC 1.1.1.100, 2.3.1.85, 2.3.1.86
   H(+) + 3-Oxooctanoyl-[acp] + NADPH ⇌ (3R)-3-Hydroxyoctanoyl-[acyl-carrier protein] + NADP(+)  (intracellular)
   Genes: SL1344_1132

16. (3R)-3-Hydroxybutanoyl-[acyl-carrier-protein] hydro-lyase, EC 2.3.1.85, 2.3.1.86, 4.2.1.58, 4.2.1.59, 4.2.1.61
   H2O + trans-Oct-2-enoyl-[acp] ⇌ (3R)-3-Hydroxyoctanoyl-[acyl-carrier protein]  (intracellular)
   Genes: SL1344_0228 or SL1344_1007

17. (3R)-3-Hydroxyhexanoyl-[acyl-carrier-protein]:NADP+ oxidoreductase, EC 1.1.1.100, 2.3.1.85, 2.3.1.86
   H(+) + 3-Oxohexanoyl-[acp] + NADPH ⇌ (R)-3-Hydroxyhexanoyl-[acp] + NADP(+)  (intracellular)
   Genes: SL1344_1132

18. (3R)-3-Hydroxybutanoyl-[acyl-carrier-protein] hydro-lyase, EC 2.3.1.85, 2.3.1.86, 4.2.1.58, 4.2.1.59
   H2O + trans-Hex-2-enoyl-[acp] ⇌ (R)-3-Hydroxyhexanoyl-[acp]  (intracellular)
   Genes: SL1344_0228 or SL1344_1007

19. (3R)-3-Hydroxybutanoyl-[acyl-carrier protein]:NADP+ oxidoreductase, EC 1.1.1.100, 2.3.1.85, 2.3.1.86
   H(+) + acetoacetyl-[acyl-carrier protein] + NADPH ⇌ NADP(+) + (3R)-3-Hydroxybutanoyl-[acyl-carrier protein]  (intracellular)
   Genes: SL1344_1132

20. (3R)-3-Hydroxybutanoyl-[acyl-carrier-protein] hydro-lyase, EC 4.2.1.58, 4.2.1.59
   H2O + But-2-enoyl-[acyl-carrier protein] ⇌ (3R)-3-Hydroxybutanoyl-[acyl-carrier protein]  (intracellular)
   Genes: SL1344_0228 or SL1344_1007

21. Tetradecanoyl-[acyl-carrier protein]:malonyl-CoA C-acyltransferase(decarboxylating, oxoacyl- and enoyl-reducing and thioester-hydrolysing), EC 1.3.1.10, 2.3.1.85
   H(+) + trans-Tetradec-2-enoyl-[acp] + NADPH ⇌ NADP(+) + myristoyl-[acyl-carrier protein]  (intracellular)
   Genes: SL1344_1631

22. Tetradecanoyl-[acyl-carrier protein]:malonyl-[acyl-carrier-protein] C-acyltransferase (decarboxylating), EC 2.3.1.179, 2.3.1.180, 2.3.1.41, 2.3.1.85, 2.3.1.86
   CO(2) + 3-oxopalmitoyl-[acyl-carrier protein] + holo-[acyl-carrier protein] ⇌ carboxyacetyl-[acyl-carrier protein] + myristoyl-[acyl-carrier protein]  (intracellular)
   Genes: SL1344_1134 or SL1344_2347

23. Acyl-[acyl-carrier-protein]:malonyl-[acyl-carrier-protein] C-acyltransferase (decarboxylating), EC 2.3.1.179, 2.3.1.180, 2.3.1.41, 2.3.1.85, 2.3.1.86
   acetyl-[acyl-carrier protein] + carboxyacetyl-[acyl-carrier protein] ⇌ acetoacetyl-[acyl-carrier protein] + CO(2) + holo-[acyl-carrier protein]  (intracellular)
   Genes: SL1344_1130 or SL1344_2347 or SL1344_1134

24. acetyl-CoA:[acyl-carrier-protein] S-acetyltransferase, EC 2.3.1.179, 2.3.1.180, 2.3.1.38, 2.3.1.41, 2.3.1.85, 2.3.1.86
   CoA + acetyl-[acyl-carrier protein] ⇌ acetyl-CoA(4-) + holo-[acyl-carrier protein]  (intracellular)
   Genes: SL1344_1130

25. dodecanoyl-[acyl-carrier-protein]:malonyl-[acyl-carrier-protein] C-acyltransferase (decarboxylating), EC 2.3.1.179, 2.3.1.180, 2.3.1.41, 2.3.1.85, 2.3.1.86
   CO(2) + 3-Oxotetradecanoyl-[acp] + holo-[acyl-carrier protein] ⇌ carboxyacetyl-[acyl-carrier protein] + a dodecanoyl-[acp]  (intracellular)
   Genes: SL1344_1134 or SL1344_2347

26. Dodecanoyl-[acyl-carrier protein]:malonyl-CoA C-acyltransferase(decarboxylating, oxoacyl- and enoyl-reducing), EC 1.3.1.9, 2.3.1.86
   H(+) + NADH(2-) + trans-Dodec-2-enoyl-[acp] ⇌ a dodecanoyl-[acp] + NAD(+)  (intracellular)
   Genes: SL1344_1631

27. Dodecanoyl-[acyl-carrier protein]: malonyl-CoA C-acyltransferase(decarboxylating, oxoacyl- and enoyl-reducing and thioester-hydrolysing), EC 1.3.1.10, 2.3.1.85
   H(+) + trans-Dodec-2-enoyl-[acp] + NADPH ⇌ NADP(+) + a dodecanoyl-[acp]  (intracellular)
   Genes: SL1344_1631

28. Decanoyl-[acyl-carrier protein]:malonyl-CoA C-acyltransferase(decarboxylating, oxoacyl- and enoyl-reducing and thioester-hydrolysing), EC 1.3.1.10, 2.3.1.85
   H(+) + trans-Dec-2-enoyl-[acp] + NADPH ⇌ decanoyl-[acyl-carrier protein] + NADP(+)  (intracellular)
   Genes: SL1344_1631

29. Decanoyl-[acyl-carrier protein]:malonyl-[acyl-carrier-protein] C-acyltransferase (decarboxylating), EC 2.3.1.179, 2.3.1.180, 2.3.1.41, 2.3.1.85, 2.3.1.86
   CO(2) + 3-Oxododecanoyl-[acp] + holo-[acyl-carrier protein] ⇌ decanoyl-[acyl-carrier protein] + carboxyacetyl-[acyl-carrier protein]  (intracellular)
   Genes: SL1344_1134 or SL1344_2347

30. Decanoyl-[acyl-carrier protein]:malonyl-CoA C-acyltransferase(decarboxylating, oxoacyl- and enoyl-reducing), EC 1.3.1.9, 2.3.1.86
   H(+) + NADH(2-) + trans-Dec-2-enoyl-[acp] ⇌ decanoyl-[acyl-carrier protein] + NAD(+)  (intracellular)
   Genes: SL1344_1631

31. Tetradecanoyl-[acyl-carrier protein]:malonyl-CoA C-acyltransferase(decarboxylating, oxoacyl- and enoyl-reducing), EC 1.3.1.9, 2.3.1.86
   H(+) + NADH(2-) + trans-Tetradec-2-enoyl-[acp] ⇌ myristoyl-[acyl-carrier protein] + NAD(+)  (intracellular)
   Genes: SL1344_1631

32. Octanoyl-[acyl-carrier protein]:malonyl-CoA C-acyltransferase(decarboxylating, oxoacyl- and enoyl-reducing), EC 1.3.1.9, 2.3.1.86
   H(+) + NADH(2-) + trans-Oct-2-enoyl-[acp] ⇌ NAD(+) + octanoyl-[acyl-carrier protein]  (intracellular)
   Genes: SL1344_1631

33. Hexanoyl-[acyl-carrier protein]:malonyl-CoA C-acyltransferase(decarboxylating, oxoacyl- and enoyl-reducing), EC 1.3.1.9, 2.3.1.86
   H(+) + NADH(2-) + trans-Hex-2-enoyl-[acp] ⇌ Hexanoyl-[acp] + NAD(+)  (intracellular)
   Genes: SL1344_1631

34. hexanoyl-[acyl-carrier protein]:malonyl-[acyl-carrier-protein] C-acyltransferase (decarboxylating), EC 2.3.1.179, 2.3.1.180, 2.3.1.41, 2.3.1.85, 2.3.1.86
   CO(2) + 3-Oxooctanoyl-[acp] + holo-[acyl-carrier protein] ⇌ carboxyacetyl-[acyl-carrier protein] + Hexanoyl-[acp]  (intracellular)
   Genes: SL1344_1134 or SL1344_2347

35. Hexanoyl-[acyl-carrier protein]:oxoacyl- and enoyl-reducing and thioester-hydrolysing), EC 1.3.1.10, 2.3.1.85
   H(+) + trans-Hex-2-enoyl-[acp] + NADPH ⇌ Hexanoyl-[acp] + NADP(+)  (intracellular)
   Genes: SL1344_1631

36. Octanoyl-[acyl-carrier protein]:malonyl-CoA C-acyltransferase(decarboxylating, oxoacyl- and enoyl-reducing and thioester-hydrolysing), EC 1.3.1.10, 2.3.1.85
   H(+) + trans-Oct-2-enoyl-[acp] + NADPH ⇌ NADP(+) + octanoyl-[acyl-carrier protein]  (intracellular)
   Genes: SL1344_1631

37. Butyryl-[acyl-carrier protein]:malonyl-CoA C-acyltransferase(decarboxylating, oxoacyl- and enoyl-reducing and thioester-hydrolysing), EC 1.3.1.10
   H(+) + But-2-enoyl-[acyl-carrier protein] + NADPH ⇌ Butyryl-[acp] + NADP(+)  (intracellular)
   Genes: SL1344_1631

38. butyryl-[acyl-carrier protein]:malonyl-[acyl-carrier-protein] C-acyltransferase (decarboxylating), EC 2.3.1.179, 2.3.1.180, 2.3.1.41, 2.3.1.85, 2.3.1.86
   CO(2) + 3-Oxohexanoyl-[acp] + holo-[acyl-carrier protein] ⇌ carboxyacetyl-[acyl-carrier protein] + Butyryl-[acp]  (intracellular)
   Genes: SL1344_1134 or SL1344_2347

39. Butyryl-[acyl-carrier protein]:malonyl-CoA C-acyltransferase(decarboxylating, oxoacyl- and enoyl-reducing), EC 1.3.1.9, 2.3.1.86
   H(+) + NADH(2-) + But-2-enoyl-[acyl-carrier protein] ⇌ Butyryl-[acp] + NAD(+)  (intracellular)
   Genes: SL1344_1631

40. Octanoyl-[acyl-carrier protein]:malonyl-[acyl-carrier-protein] C-acyltransferase (decarboxylating), EC 2.3.1.179, 2.3.1.180, 2.3.1.41, 2.3.1.85, 2.3.1.86
   CO(2) + 3-Oxodecanoyl-[acp] + holo-[acyl-carrier protein] ⇌ carboxyacetyl-[acyl-carrier protein] + octanoyl-[acyl-carrier protein]  (intracellular)
   Genes: SL1344_1134 or SL1344_2347

41. Malonyl-CoA:[acyl-carrier-protein] S-malonyltransferase, EC 2.3.1.0, 2.3.1.39, 2.3.1.85, 2.3.1.86
   CoA + carboxyacetyl-[acyl-carrier protein] ⇌ malonyl-CoA(5-) + holo-[acyl-carrier protein]  (intracellular)
   Genes: SL1344_1131

42. Acetyl-CoA:carbon-dioxide ligase (ADP-forming), EC 6.4.1.2
   H(+) + malonyl-CoA(5-) + ADP + phosphate ⇌ acetyl-CoA(4-) + ATP + bicarbonate  (intracellular)
   Genes: SL1344_0233 or SL1344_2335 or SL1344_3352 or SL1344_3353

43. Palmitate:CoA ligase (AMP-forming), EC 6.2.1.12, 6.2.1.3
   diphosphate(3-) + AMP + palmitoyl-CoA ⇌ palmitate + CoA + ATP  (intracellular)
   Genes: SL1344_1747 or MetaCyc_GH9O_1395_MONOMER